# Methane metabolism - Brachyspira pilosicoli 95/1000
KEGG pathway bpo00680
Organism: Brachyspira pilosicoli 95/1000 (Prokaryotes > Bacteria > Spirochaetota > Brachyspira)
Derived from the reference map by orthology, which does not show that the pathway is active here.
Class: Metabolism > Energy metabolism

Serine biosynthesis, glycerate-3P => serine (module M00020, partly present)
1. 3-Phospho-D-glycerate => 3-Phosphonooxypyruvate. 3-Phospho-D-glycerate + NAD+ <=> 3-Phosphonooxypyruvate + NADH + H+ (R01513, EC 1.1.1.95). Catalysed by D-3-phosphoglycerate dehydrogenase / 2-oxoglutarate reductase: serA (BP951000_0366).
2. 3-Phosphonooxypyruvate => O-Phospho-L-serine. Reaction R04173. No gene is listed for this step.
3. O-Phospho-L-serine => L-Serine. O-Phospho-L-serine + H2O <=> L-Serine + Orthophosphate (R00582, EC 3.1.3.3). Catalysed by phosphoserine phosphatase: serB (BP951000_0367).

Formaldehyde assimilation, ribulose monophosphate pathway (module M00345, partly present)
1. D-Ribulose 5-phosphate + Formaldehyde => D-arabino-Hex-3-ulose 6-phosphate. Reaction R05338. No gene is listed for this step.
2. D-arabino-Hex-3-ulose 6-phosphate => D-Fructose 6-phosphate. Reaction R05339. No gene is listed for this step.
3. D-Fructose 6-phosphate => D-Fructose 1,6-bisphosphate. ATP + D-Fructose 6-phosphate <=> ADP + D-Fructose 1,6-bisphosphate (R00756, EC 2.7.1.11). Catalysed by 6-phosphofructokinase 1: pfkA (BP951000_0897).
4. D-Fructose 1,6-bisphosphate <=> D-Glyceraldehyde 3-phosphate. D-Fructose 1,6-bisphosphate <=> Glycerone phosphate + D-Glyceraldehyde 3-phosphate (R01068, EC 4.1.2.13). Catalysed by fructose-bisphosphate aldolase, class II: BP951000_1611.

Further reactions
Glycine => L-Serine. 5,10-Methylenetetrahydrofolate + Glycine + H2O <=> Tetrahydrofolate + L-Serine (R00945, EC 2.1.2.1). Catalysed by glycine hydroxymethyltransferase: glyA (BP951000_1528).
2-Phospho-D-glycerate <=> Phosphoenolpyruvate. 2-Phospho-D-glycerate <=> Phosphoenolpyruvate + H2O (R00658, EC 4.2.1.11). Catalysed by enolase 1/2/3: eno (BP951000_1674).
Acetate <=> Acetyl phosphate. ATP + Acetate <=> ADP + Acetyl phosphate (R00315, EC 2.7.2.1). Catalysed by acetate kinase: ackA (BP951000_0076).
Acetyl phosphate <=> Acetyl-CoA. Acetyl-CoA + Orthophosphate <=> CoA + Acetyl phosphate (R00230, EC 2.3.1.8). Catalysed by phosphate acetyltransferase: BP951000_2183.
D-Fructose 1,6-bisphosphate => D-Fructose 6-phosphate. D-Fructose 1,6-bisphosphate + H2O <=> D-Fructose 6-phosphate + Orthophosphate (R00762, EC 3.1.3.11). Catalysed by fructose-1,6-bisphosphatase III: BP951000_0870.
L-Serine => 5,10-Methylenetetrahydromethanopterin. L-Serine + 5,6,7,8-Tetrahydromethanopterin <=> 5,10-Methylenetetrahydromethanopterin + Glycine + H2O (R09099, EC 2.1.2.1). Catalysed by glycine hydroxymethyltransferase: glyA.
2-Phospho-D-glycerate <=> 3-Phospho-D-glycerate (R01518, EC 5.4.2.11). Catalysed by 2,3-bisphosphoglycerate-dependent phosphoglycerate mutase: BP951000_0984.
Acetyl-CoA => Pyruvate. 2 Reduced ferredoxin + Acetyl-CoA + CO2 + 2 H+ <=> 2 Oxidized ferredoxin + Pyruvate + CoA (R01196, EC 1.2.7.1). Catalysed by pyruvate ferredoxin oxidoreductase alpha subunit: BP951000_0935; pyruvate ferredoxin oxidoreductase gamma subunit: porG (BP951000_0936).
